Organism: Homo sapiens
Category: Metabolic

Reactions
1. NADH + Dihydroxyacetone phosphate + Hydrogen Ion => NAD + Glycerol 3-phosphate; enzyme: Glycerol-3-phosphate dehydrogenase [NAD(+)], cytoplasmic (GPD1)
2. Anteisopentacosanoyl-CoA + Glycerol 3-phosphate => Coenzyme A + LPA(a-25:0/0:0); enzyme: Glycerol-3-phosphate acyltransferase 1, mitochondrial (GPAM)
3. LPA(a-25:0/0:0) + Heptadecanoyl-CoA => Coenzyme A + PA(a-25:0/17:0); enzyme: 1-acyl-sn-glycerol-3-phosphate acyltransferase alpha (AGPAT1)
4. Water + PA(a-25:0/17:0) => DG(a-25:0/17:0/0:0) + Phosphate; enzyme: Phosphatidate phosphatase LPIN1 (LPIN1)
5. DG(a-25:0/17:0/0:0) + Heneicosanoyl-CoA => Coenzyme A + TG(a-25:0/17:0/21:0); enzyme: Diacylglycerol O-acyltransferase 1 (DGAT1)

Linked pathways
Glycolysis via Dihydroxyacetone phosphate

Proteins
Glycerol-3-phosphate acyltransferase 1, mitochondrial (GPAM, Q9HCL2); Glycerol-3-phosphate dehydrogenase [NAD(+)], cytoplasmic (GPD1, P21695); 1-acyl-sn-glycerol-3-phosphate acyltransferase alpha (AGPAT1, Q99943); Diacylglycerol O-acyltransferase 1 (DGAT1, O75907); Phosphatidate phosphatase LPIN1 (LPIN1, Q14693)

Metabolites
Anteisopentacosanoyl-CoA; Coenzyme A; DG(a-25:0/17:0/0:0); Dihydroxyacetone phosphate; Glycerol 3-phosphate; Heneicosanoyl-CoA; Heptadecanoyl-CoA; Hydrogen Ion; LPA(a-25:0/0:0); NAD; NADH; PA(a-25:0/17:0); Phosphate; TG(a-25:0/17:0/21:0); Water

Description
A triglyceride (TG, triacylglycerol, TAG, or triacylglyceride) is an ester derived from glycerol and three fatty acids. Triglycerides are the main constituents of body fat in humans and other animals, as well as vegetable fat. They are also present in the blood to enable the bidirectional transference of adipose fat and blood glucose from the liver, and are a major component of human skin oils. (Wikipedia) De novo biosynthesis of triglycerides is also known as the phosphatidic acid pathway, and it is mainly associated with the liver and adipose tissue. All membrane-localized enzymes are coloured dark green in the image. First, dihydroxyacetone phosphate (or glycerone phosphate) from glycolysis is used by the cytosolic enzyme glycerol-3-phosphate dehydrogenase [NAD(+)] to synthesize sn-glycerol 3-phosphate. Second, the mitochondrial outer membrane enzyme glycerol-3-phosphate acyltransferase esterifies an acyl-group to the sn-1 position of sn-glycerol 3-phosphate to form 1-acyl-sn-glycerol 3-phosphate (lysophosphatidic acid or LPA). The next three steps are localized to the endoplasmic reticulum membrane. The enzyme 1-acyl-sn-glycerol-3-phosphate acyltransferase converts LPA into phosphatidic acid (1,2-diacyl-sn-glycerol 3-phosphate) by esterifying an acyl-group to the sn-2 position of the glycerol backbone. Next, magnesium-dependent phosphatidate phosphatase catalyzes the conversion of phosphatidic acid into diacylglycerol. Last, the enzyme diacylglycerol O-acyltransferase synthesizes triacylglycerol from diacylglycerol and a fatty acyl-CoA.

References
PMID 18238778, PMID 21873652, PMID 16214399, PMID 8944226, PMID 24549054, PMID 7772607, PMID 14702039, PMID 17974005

Pathway: De Novo Triacylglycerol Biosynthesis TG(a-25:0/17:0/21:0) (SMP0038919, PW039823)